mevalonate pathway I in Hyphomicrobium nitrativorans
Subsystem of Hyphomicrobium-nitrativorans (paromita98/RECONSTRUCTION-OF-GENOME-SCALE-METABOLIC-MODEL), a genome-scale metabolic model of Hyphomicrobium nitrativorans. It holds 4 reactions and 4 genes.

1. Acetyl-CoA:acetyl-CoA C-acetyltransferase (rxn00178_c0), EC 2.3.1.9
   2 Acetyl-CoA <-> CoA + Acetoacetyl-CoA  (cytosol)
   Genes: NC_022997_1_2401796_2400630 or NC_022997_1_627319_626147 or NC_022997_1_964539_965708

2. Isopentenyl-diphosphate delta3-delta2-isomerase (rxn00830_c0), EC 5.3.3.2
   Isopentenyldiphosphate <-> DMAPP  (cytosol)

3. butanoyl-CoA:acetyl-CoA C-butanoyltransferase (rxn00874_c0), EC 2.3.1.9, 2.3.1.16
   Acetyl-CoA + Butyryl-CoA <-> CoA + 3-Oxohexanoyl-CoA  (cytosol)
   Genes: NC_022997_1_2401796_2400543

4. Isopentenyl phosphate isomerase (rxn13773_c0), EC 5.3.3.2
   Isopentenyl phosphate <-> DMAP  (cytosol)